A KEGG organism pathway
Organism: Geoalkalibacter subterraneus (Prokaryotes > Bacteria > Thermodesulfobacteriota > Geoalkalibacter) (part 6 of 6)
Derived from the reference map by orthology, which does not show that the pathway is active here.

[Further reactions]
* Undecaprenyl-diphospho-N-acetylmuramoyl-L-alanyl-D-glutamyl-meso-2,6-diaminopimeloyl-D-alanyl-D-alanine <=> Undecaprenyl-diphospho-N-acetylmuramoyl-(N-acetylglucosamine)-L-alanyl-D-glutamyl-meso-2,6-diaminopimeloyl-D-alanyl-D-alanine. Undecaprenyl-diphospho-N-acetylmuramoyl-L-alanyl-D-glutamyl-meso-2,6-diaminopimeloyl-D-alanyl-D-alanine + UDP-N-acetyl-alpha-D-glucosamine <=> Undecaprenyl-diphospho-N-acetylmuramoyl-(N-acetylglucosamine)-L-alanyl-D-glutamyl-meso-2,6-diaminopimeloyl-D-alanyl-D-alanine + UDP (R05032, EC 2.4.1.227). Catalysed by UDP-N-acetylglucosamine--N-acetylmuramyl-(pentapeptide) pyrophosphoryl-undecaprenol N-acetylglucosamine transferase: GSUB_12990.
* UDP-glucose <=> D-Glucose 1-phosphate. UDP-glucose + H2O <=> UMP + D-Glucose 1-phosphate (R00287, EC 3.6.1.9). Catalysed by nucleoside triphosphate diphosphatase: GSUB_07635.
* UDP-glucose <=> alpha,alpha'-Trehalose 6-phosphate. UDP-glucose + alpha-D-Glucose 6-phosphate <=> UDP + alpha,alpha'-Trehalose 6-phosphate (R02737, EC 2.4.1.15). Catalysed by trehalose 6-phosphate synthase/phosphatase: GSUB_15955.
* alpha,alpha'-Trehalose 6-phosphate <=> alpha,alpha-Trehalose. alpha,alpha'-Trehalose 6-phosphate + H2O <=> alpha,alpha-Trehalose + Orthophosphate (R02778, EC 3.1.3.12). Catalysed by trehalose 6-phosphate phosphatase: GSUB_09290; trehalose 6-phosphate synthase/phosphatase: GSUB_15955.
* O-Succinyl-L-homoserine <=> 2-Oxobutanoate. O-Succinyl-L-homoserine + H2O <=> 2-Oxobutanoate + Succinate + Ammonia (R00999, EC 2.5.1.48). Catalysed by cystathionine gamma-synthase: GSUB_02440.
* O-Succinyl-L-homoserine <=> L-Homocysteine. O-Succinyl-L-homoserine + Hydrogen sulfide <=> L-Homocysteine + Succinate (R01288, EC 2.5.1.48). Catalysed by cystathionine gamma-synthase: GSUB_02440.
* Cobamide coenzyme <=> Adenosyl cobinamide phosphate. Cobamide coenzyme + H2O <=> Adenosyl cobinamide phosphate + alpha-Ribazole (R12857). Catalysed by adenosylcobalamin phosphodiesterase: GSUB_01420.
* 3-Hydroxyanthranilate <=> Cinnavalininate. 2 3-Hydroxyanthranilate + 4 Oxygen <=> Cinnavalininate + 2 Superoxide + 2 Hydrogen peroxide + 2 H+ (R02670, EC 1.11.1.6). Catalysed by catalase: GSUB_01505.
* Nicotinate D-ribonucleotide <=> Nicotinate. Nicotinate D-ribonucleotide + Diphosphate + ADP + Orthophosphate <=> Nicotinate + 5-Phospho-alpha-D-ribose 1-diphosphate + ATP + H2O + H+ (R01724, EC 6.3.4.21). Catalysed by nicotinate phosphoribosyltransferase: GSUB_05830.
* Nicotinate D-ribonucleotide <=> Deamino-NAD+. Deamino-NAD+ + H2O <=> AMP + Nicotinate D-ribonucleotide (R03004, EC 3.6.1.9). Catalysed by nucleoside triphosphate diphosphatase: GSUB_07635.
* Nicotinate D-ribonucleotide <=> Nicotinate D-ribonucleoside. Nicotinate D-ribonucleotide + H2O <=> Nicotinate D-ribonucleoside + Orthophosphate (R03346, EC 3.1.3.5). Catalysed by 5'/3'-nucleotidase: GSUB_07780.
* NAD+ <=> NADP+. ATP + NAD+ <=> ADP + NADP+ (R00104, EC 2.7.1.23). Catalysed by NAD+ kinase: GSUB_04470.
* dGDP <=> dGTP. dGTP + Pyruvate <=> dGDP + Phosphoenolpyruvate (R01858, EC 2.7.1.40). Catalysed by pyruvate kinase: GSUB_00070.
* dGDP <=> dGMP. ATP + dGMP <=> ADP + dGDP (R02090, EC 2.7.4.8). Catalysed by guanylate kinase: GSUB_10315.
* dCDP <=> dCMP. ATP + dCMP <=> ADP + dCDP (R01665, EC 2.7.4.25). Catalysed by CMP/dCMP kinase: GSUB_10785.
* L-Alanine <=> Pyruvate. L-Alanine + NAD+ + H2O <=> Pyruvate + Ammonia + NADH + H+ (R00396, EC 1.4.1.1). Catalysed by alanine dehydrogenase: GSUB_03290.
* L-Alanine <=> D-Alanine (R00401, EC 5.1.1.1). Catalysed by alanine racemase: GSUB_13230.
* Formate <=> CO2. Formate + NAD+ <=> H+ + CO2 + NADH (R00519, EC 1.17.1.9). Catalysed by formate dehydrogenase major subunit: GSUB_12900, GSUB_12905.
* Indole <=> L-Tryptophan. L-Serine + Indole <=> L-Tryptophan + H2O (R00674, EC 4.2.1.20). Catalysed by tryptophan synthase alpha chain: GSUB_12460; tryptophan synthase beta chain: GSUB_12475; tryptophan synthase beta chain: GSUB_12485.
* O-Phospho-L-serine <=> L-Cysteine. O-Phospho-L-serine + Hydrogen sulfide <=> L-Cysteine + Orthophosphate (R07274, EC 2.5.1.47). Catalysed by cysteine synthase: GSUB_02445, GSUB_13565.
* dTTP <=> dTMP. dTTP + H2O <=> dTMP + Diphosphate (R11323, EC 3.6.1.9). Catalysed by nucleoside triphosphate diphosphatase: GSUB_07635.
* Thymidine <=> dTMP. dTMP + H2O <=> Thymidine + Orthophosphate (R01569, EC 3.1.3.5). Catalysed by 5'/3'-nucleotidase: GSUB_07780.
* 7,8-Diaminononanoate <=> 8-Amino-7-(carboxyamino)nonanoate. 7,8-Diaminononanoate + CO2 <=> 8-Amino-7-(carboxyamino)nonanoate (R12933, EC 6.3.3.3). Catalysed by dethiobiotin synthetase: GSUB_09025.
* Biotin <=> Biotinyl-5'-AMP. ATP + Biotin <=> Diphosphate + Biotinyl-5'-AMP (R01074, EC 6.3.4.15). Catalysed by BirA family transcriptional regulator, biotin operon repressor / biotin---[acetyl-CoA-carboxylase] ligase: GSUB_05750.
* Biotinyl-5'-AMP <=> Holo-[carboxylase]. Biotinyl-5'-AMP + Apo-[carboxylase] <=> AMP + Holo-[carboxylase] (R05145, EC 6.3.4.15). Catalysed by BirA family transcriptional regulator, biotin operon repressor / biotin---[acetyl-CoA-carboxylase] ligase: GSUB_05750.
* HCO3- <=> CO2. HCO3- + H+ <=> CO2 + H2O (R10092, EC 4.2.1.1). Catalysed by carbonic anhydrase: GSUB_04180; carbonic anhydrase: GSUB_09055.
* alpha-Maltose 1-phosphate <=> Amylose. alpha-Maltose 1-phosphate + Amylose(n) <=> Orthophosphate + Amylose(n+2) (R09994, EC 2.4.99.16). Catalysed by starch synthase (maltosyl-transferring): GSUB_03550.
* Starch <=> Dextrin. Starch <=> Dextrin + Maltose (R02112, EC 3.2.1.1). Catalysed by maltose alpha-D-glucosyltransferase / alpha-amylase: GSUB_03545.
* Maltodextrin <=> Maltose. Maltodextrin + H2O <=> Maltose (R11262, EC 3.2.1.1). Catalysed by maltose alpha-D-glucosyltransferase / alpha-amylase: GSUB_03545.
* Maltose <=> alpha,alpha-Trehalose (R01557, EC 5.4.99.16). Catalysed by maltose alpha-D-glucosyltransferase / alpha-amylase: GSUB_03545.
* Maltose <=> D-Glucose. Amylose + n D-Glucose <=> n Maltose (R05196, EC 2.4.1.25). Catalysed by 4-alpha-glucanotransferase: GSUB_03915.
* Tetrahydrobiopterin <=> 7,8-Dihydrobiopterin. Tetrahydrobiopterin + NADP+ <=> 7,8-Dihydrobiopterin + NADPH + H+ (R11765, EC 1.5.1.3). Catalysed by dihydrofolate reductase: GSUB_01900.
* O-Acetyl-L-serine <=> S-Sulfo-L-cysteine. O-Acetyl-L-serine + Thiosulfate <=> S-Sulfo-L-cysteine + Acetate (R03132, EC 2.5.1.144). Catalysed by S-sulfo-L-cysteine synthase (O-acetyl-L-serine-dependent): cysM (GSUB_00535).
* Reduced FMN <=> Prenylated FMNH2. Dimethylallyl phosphate + Reduced FMN <=> Prenylated FMNH2 + Orthophosphate (R11225, EC 2.5.1.129). Catalysed by flavin prenyltransferase: GSUB_00735.
* Molybdoenzyme molybdenum cofactor <=> Guanylyl molybdenum cofactor. Molybdoenzyme molybdenum cofactor + GTP <=> Guanylyl molybdenum cofactor + Diphosphate (R11581, EC 2.7.7.77). Catalysed by molybdopterin-guanine dinucleotide biosynthesis protein: GSUB_11245.
* Molybdoenzyme molybdenum cofactor <=> Cytidylyl molybdenum cofactor. Molybdoenzyme molybdenum cofactor + CTP <=> Cytidylyl molybdenum cofactor + Diphosphate (R11582, EC 2.7.7.76). Catalysed by molybdenum cofactor cytidylyltransferase: GSUB_04045.
* Propanoate <=> Propanoyl phosphate. ATP + Propanoate <=> ADP + Propanoyl phosphate (R01353, EC 2.7.2.1). Catalysed by acetate kinase: GSUB_11680.
* D-Tagatose 6-phosphate <=> D-Tagatose 1,6-bisphosphate. D-Tagatose 6-phosphate + ATP <=> D-Tagatose 1,6-bisphosphate + ADP (R03236, EC 2.7.1.11). Catalysed by 6-phosphofructokinase 1: GSUB_04515; 6-phosphofructokinase 2: GSUB_08860; ATP-dependent phosphofructokinase / diphosphate-dependent phosphofructokinase: GSUB_02655.
* D-Tagatose 6-phosphate <=> D-Tagatose 1,6-bisphosphate. CTP + D-Tagatose 6-phosphate <=> CDP + D-Tagatose 1,6-bisphosphate (R03237, EC 2.7.1.11). Catalysed by 6-phosphofructokinase 1: GSUB_04515; 6-phosphofructokinase 2: GSUB_08860.
* D-Tagatose 6-phosphate <=> D-Tagatose 1,6-bisphosphate. UTP + D-Tagatose 6-phosphate <=> UDP + D-Tagatose 1,6-bisphosphate (R03238, EC 2.7.1.11). Catalysed by 6-phosphofructokinase 1: GSUB_04515; 6-phosphofructokinase 2: GSUB_08860.
* D-Tagatose 6-phosphate <=> D-Tagatose 1,6-bisphosphate. ITP + D-Tagatose 6-phosphate <=> IDP + D-Tagatose 1,6-bisphosphate (R03239, EC 2.7.1.11). Catalysed by 6-phosphofructokinase 1: GSUB_04515; 6-phosphofructokinase 2: GSUB_08860.
* myo-Inositol 4-phosphate <=> myo-Inositol. myo-Inositol 4-phosphate + H2O <=> myo-Inositol + Orthophosphate (R01186, EC 3.1.3.25). Catalysed by myo-inositol-1(or 4)-monophosphatase: GSUB_05900.
* Agmatine <=> N-Carbamoylputrescine. Agmatine + H2O <=> N-Carbamoylputrescine + Ammonia (R01416, EC 3.5.3.12). Catalysed by agmatine deiminase: GSUB_04860.
* N-Carbamoylputrescine <=> Putrescine. N-Carbamoylputrescine + H2O <=> Putrescine + CO2 + Ammonia (R01152, EC 3.5.1.53). Catalysed by N-carbamoylputrescine amidase: GSUB_04855.
* 3,4-Dihydroxymandelaldehyde <=> 3,4-Dihydroxyphenylethyleneglycol. 3,4-Dihydroxyphenylethyleneglycol + NAD+ <=> 3,4-Dihydroxymandelaldehyde + NADH + H+ (R04880, EC 1.1.1.1). Catalysed by alcohol dehydrogenase: GSUB_05235.
* Creatinine <=> Creatine. Creatinine + H2O <=> Creatine (R01884, EC 3.5.2.10). Catalysed by creatinine amidohydrolase: GSUB_10260.
* 3'-Phosphoadenylyl sulfate <=> Adenylyl sulfate. 3'-Phosphoadenylyl sulfate + H2O <=> Adenylyl sulfate + Orthophosphate (R00508, EC 3.1.3.7). Catalysed by bifunctional oligoribonuclease and PAP phosphatase NrnA: GSUB_06890.
* sn-Glycerol 3-phosphate <=> Glycerone phosphate. sn-Glycerol 3-phosphate + NAD+ <=> Glycerone phosphate + NADH + H+ (R00842, EC 1.1.1.94). Catalysed by glycerol-3-phosphate dehydrogenase (NAD(P)+): gpsA (GSUB_00035).
* sn-Glycerol 3-phosphate <=> Glycerone phosphate. sn-Glycerol 3-phosphate + NADP+ <=> Glycerone phosphate + NADPH + H+ (R00844, EC 1.1.1.94). Catalysed by glycerol-3-phosphate dehydrogenase (NAD(P)+): gpsA.
* sn-Glycerol 3-phosphate <=> Glycerol. ATP + Glycerol <=> ADP + sn-Glycerol 3-phosphate (R00847, EC 2.7.1.30). Catalysed by glycerol kinase: glpK (GSUB_14550).
* sn-Glycerol 3-phosphate <=> Glycerone phosphate. sn-Glycerol 3-phosphate + FAD <=> Glycerone phosphate + FADH2 (R00848, EC 1.1.5.3). Catalysed by glycerol-3-phosphate dehydrogenase: GSUB_14565.
* sn-Glycerol 3-phosphate <=> 1-Acyl-sn-glycerol 3-phosphate. Acyl phosphate + sn-Glycerol 3-phosphate <=> 1-Acyl-sn-glycerol 3-phosphate + Orthophosphate (R12241, EC 2.3.1.275). Catalysed by acyl phosphate:glycerol-3-phosphate acyltransferase: GSUB_01610.
* 1,2-Diacyl-sn-glycerol <=> Phosphatidate. ATP + 1,2-Diacyl-sn-glycerol <=> ADP + Phosphatidate (R02240, EC 2.7.1.107). Catalysed by diacylglycerol kinase (ATP): GSUB_10500.
* 1,2-Diacyl-sn-glycerol <=> 1,2-Diacyl-3-alpha-D-glucosyl-sn-glycerol. UDP-glucose + 1,2-Diacyl-sn-glycerol <=> UDP + 1,2-Diacyl-3-alpha-D-glucosyl-sn-glycerol (R10850, EC 2.4.1.337). Catalysed by 1,2-diacylglycerol 3-alpha-glucosyltransferase: GSUB_08745.
* Phosphatidylglycerophosphate <=> Phosphatidylglycerol. Phosphatidylglycerophosphate + H2O <=> Phosphatidylglycerol + Orthophosphate (R02029, EC 3.1.3.27). Catalysed by phosphatidylglycerophosphatase A: GSUB_03135.
* Cardiolipin <=> Phosphatidylglycerol. 2 Phosphatidylglycerol <=> Cardiolipin + Glycerol (R07390, EC 2.7.8.-). Catalysed by cardiolipin synthase A/B: GSUB_08840, GSUB_15700.
* D-Glucose 6-phosphate <=> D-Glucose. ATP + D-Glucose <=> ADP + D-Glucose 6-phosphate (R00299, EC 2.7.1.2). Catalysed by glucokinase: GSUB_06770.
* D-Glucose 6-phosphate <=> D-Fructose 6-phosphate (R00771, EC 5.3.1.9). Catalysed by glucose-6-phosphate isomerase: pgi.
* Cys-Gly <=> Glycine + L-Cysteine. Cys-Gly + H2O <=> L-Cysteine + Glycine (R00899, EC 3.4.11.1, 3.4.11.2). Catalysed by leucyl aminopeptidase: GSUB_13905; aminopeptidase N: pepN (GSUB_09000).
* R-S-Cysteinylglycine <=> S-Substituted L-cysteine. R-S-Cysteinylglycine + H2O <=> S-Substituted L-cysteine + Glycine (R04951, EC 3.4.11.1, 3.4.11.2). Catalysed by leucyl aminopeptidase: GSUB_13905; aminopeptidase N: pepN.
* Tetrathionate <=> Thiosulfate. Tetrathionate + 2 e- <=> 2 Thiosulfate (R10150). Catalysed by tetrathionate reductase subunit A: GSUB_09700; tetrathionate reductase subunit B: GSUB_09710; tetrathionate reductase subunit C: GSUB_09705.
* Nitroalkane <=> Nitrite. Ethylnitronate + Oxygen + Reduced FMN <=> Acetaldehyde + Nitrite + FMN + H2O (R00025, EC 1.13.12.16). Catalysed by nitronate monooxygenase: GSUB_03710.
* ITP <=> IMP. ITP + H2O <=> IMP + Diphosphate (R00720, EC 3.6.1.66). Catalysed by XTP/dITP diphosphohydrolase: GSUB_04625; nucleoside triphosphate diphosphatase: GSUB_07635.
* ITP <=> IDP. ATP + IDP <=> ADP + ITP (R00722, EC 2.7.4.6). Catalysed by nucleoside-diphosphate kinase: GSUB_04660.
* Ethanol <=> Acetaldehyde. Ethanol + NAD+ <=> Acetaldehyde + NADH + H+ (R00754, EC 1.1.1.1). Catalysed by alcohol dehydrogenase: GSUB_05235.
* ADP-ribose <=> D-Ribose 5-phosphate. ADP-ribose + H2O <=> AMP + D-Ribose 5-phosphate (R01054, EC 3.6.1.13, 3.6.1.-). Catalysed by ADP-ribose diphosphatase: GSUB_03305.
* O-Acetyl-L-homoserine <=> L-Homocysteine. O-Acetyl-L-homoserine + Hydrogen sulfide <=> L-Homocysteine + Acetate (R01287, EC 2.5.1.49). Catalysed by O-acetylhomoserine (thiol)-lyase: GSUB_08245, GSUB_08250.
* Acyl-[acyl-carrier protein] <=> trans-2,3-Dehydroacyl-[acyl-carrier protein]. Acyl-[acyl-carrier protein] + NADP+ <=> trans-2,3-Dehydroacyl-[acyl-carrier protein] + NADPH + H+ (R01404, EC 1.3.1.10). Catalysed by enoyl-[acyl-carrier protein] reductase I: GSUB_05680.
* Cob(I)alamin <=> Cobamide coenzyme. ATP + Cob(I)alamin <=> Triphosphate + Cobamide coenzyme (R01492, EC 2.5.1.17). Catalysed by cob(I)alamin adenosyltransferase: GSUB_01445, GSUB_09555, GSUB_13975.
* Deoxycytidine <=> dCMP. dCMP + H2O <=> Deoxycytidine + Orthophosphate (R01664, EC 3.1.3.5). Catalysed by 5'/3'-nucleotidase: GSUB_07780.
* (R)-S-Lactoylglutathione <=> (R)-Lactate. (R)-S-Lactoylglutathione + H2O <=> Glutathione + (R)-Lactate (R01736, EC 3.1.2.6). Catalysed by hydroxyacylglutathione hydrolase: GSUB_04735, GSUB_14180.
* O-Acetyl-L-homoserine <=> L-Homoserine. Acetyl-CoA + L-Homoserine <=> CoA + O-Acetyl-L-homoserine (R01776, EC 2.3.1.31). Catalysed by homoserine O-acetyltransferase/O-succinyltransferase: metX.
* O-Acetyl-L-homoserine <=> L-Homocysteine. O-Acetyl-L-homoserine + Thiosulfate + Thioredoxin + H+ <=> L-Homocysteine + Sulfite + Thioredoxin disulfide + Acetate (R02026). Catalysed by cystathionine gamma-synthase: GSUB_02440; O-acetylhomoserine (thiol)-lyase: GSUB_08245, GSUB_08250.
* Nicotinamide-beta-riboside <=> Nicotinamide D-ribonucleotide. Nicotinamide D-ribonucleotide + H2O <=> Nicotinamide-beta-riboside + Orthophosphate (R02323, EC 3.1.3.5). Catalysed by 5'/3'-nucleotidase: GSUB_07780.
* Nicotinamide D-ribonucleotide <=> NAD+. NAD+ + H2O <=> AMP + Nicotinamide D-ribonucleotide (R00103, EC 3.6.1.9). Catalysed by nucleoside triphosphate diphosphatase: GSUB_07635.
* Nicotinamide D-ribonucleotide <=> NAD+. ATP + Nicotinamide D-ribonucleotide <=> Diphosphate + NAD+ (R00137, EC 2.7.7.18). Catalysed by nicotinate-nucleotide adenylyltransferase: GSUB_02045.
* Deoxyuridine <=> dUMP. dUMP + H2O <=> Deoxyuridine + Orthophosphate (R02102, EC 3.1.3.5). Catalysed by 5'/3'-nucleotidase: GSUB_07780.
* (R)-S-Lactoylglutathione <=> Methylglyoxal. (R)-S-Lactoylglutathione <=> Glutathione + Methylglyoxal (R02530, EC 4.4.1.5). Catalysed by lactoylglutathione lyase: GSUB_00215.
* beta-D-Fructose 6-phosphate <=> alpha-D-Glucose 6-phosphate. alpha-D-Glucose 6-phosphate <=> beta-D-Fructose 6-phosphate (R02740, EC 5.3.1.9). Catalysed by glucose-6-phosphate isomerase: pgi.
* 2-Deoxy-D-ribose 1-phosphate <=> 2-Deoxy-D-ribose 5-phosphate (R02749, EC 5.4.2.7). Catalysed by phosphopentomutase: GSUB_04510.
* 2-Deoxy-D-ribose 5-phosphate <=> D-Glyceraldehyde 3-phosphate. 2-Deoxy-D-ribose 5-phosphate <=> D-Glyceraldehyde 3-phosphate + Acetaldehyde (R01066, EC 4.1.2.4). Catalysed by deoxyribose-phosphate aldolase: GSUB_04505.
* 3-Oxoacyl-[acyl-carrier protein] <=> (3R)-3-Hydroxyacyl-[acyl-carrier protein]. (3R)-3-Hydroxyacyl-[acyl-carrier protein] + NADP+ <=> 3-Oxoacyl-[acyl-carrier protein] + NADPH + H+ (R02767, EC 1.1.1.100). Catalysed by 3-oxoacyl-[acyl-carrier protein] reductase: GSUB_07665.
* (3R)-3-Hydroxyacyl-[acyl-carrier protein] <=> trans-2,3-Dehydroacyl-[acyl-carrier protein]. (3R)-3-Hydroxyacyl-[acyl-carrier protein] <=> trans-2,3-Dehydroacyl-[acyl-carrier protein] + H2O (R10208, EC 4.2.1.59). Catalysed by 3-hydroxyacyl-[acyl-carrier-protein] dehydratase: GSUB_10450.
* UDP-N-acetylmuramoyl-L-alanine <=> UDP-N-acetylmuramoyl-L-alanyl-D-glutamate. ATP + UDP-N-acetylmuramoyl-L-alanine + D-Glutamate <=> ADP + Orthophosphate + UDP-N-acetylmuramoyl-L-alanyl-D-glutamate (R02783, EC 6.3.2.9). Catalysed by UDP-N-acetylmuramoylalanine--D-glutamate ligase: GSUB_13000.
* UDP-N-acetylmuramoyl-L-alanyl-gamma-D-glutamyl-L-lysine <=> UDPMurNAc(oyl-L-Ala-D-gamma-Glu-L-Lys-D-Ala-D-Ala). ATP + UDP-N-acetylmuramoyl-L-alanyl-gamma-D-glutamyl-L-lysine + D-Alanyl-D-alanine <=> ADP + Orthophosphate + UDPMurNAc(oyl-L-Ala-D-gamma-Glu-L-Lys-D-Ala-D-Ala) (R04573, EC 6.3.2.10). Catalysed by UDP-N-acetylmuramoyl-tripeptide--D-alanyl-D-alanine ligase: GSUB_13010.
* UDPMurNAc(oyl-L-Ala-D-gamma-Glu-L-Lys-D-Ala-D-Ala) <=> MurAc(oyl-L-Ala-D-gamma-Glu-L-Lys-D-Ala-D-Ala)-diphospho-undecaprenol. UDPMurNAc(oyl-L-Ala-D-gamma-Glu-L-Lys-D-Ala-D-Ala) + di-trans,poly-cis-Undecaprenyl phosphate <=> UMP + MurAc(oyl-L-Ala-D-gamma-Glu-L-Lys-D-Ala-D-Ala)-diphospho-undecaprenol (R05629, EC 2.7.8.13). Catalysed by phospho-N-acetylmuramoyl-pentapeptide-transferase: mraY.
* MurAc(oyl-L-Ala-D-gamma-Glu-L-Lys-D-Ala-D-Ala)-diphospho-undecaprenol <=> Undecaprenyl-diphospho-N-acetylmuramoyl-(N-acetylglucosamine)-L-alanyl-gamma-D-glutamyl-L-lysyl-D-alanyl-D-alanine. MurAc(oyl-L-Ala-D-gamma-Glu-L-Lys-D-Ala-D-Ala)-diphospho-undecaprenol + UDP-N-acetyl-alpha-D-glucosamine <=> Undecaprenyl-diphospho-N-acetylmuramoyl-(N-acetylglucosamine)-L-alanyl-gamma-D-glutamyl-L-lysyl-D-alanyl-D-alanine + UDP (R05662, EC 2.4.1.227). Catalysed by UDP-N-acetylglucosamine--N-acetylmuramyl-(pentapeptide) pyrophosphoryl-undecaprenol N-acetylglucosamine transferase: GSUB_12990.
* XTP <=> Xanthosine 5'-phosphate. XTP + H2O <=> Xanthosine 5'-phosphate + Diphosphate (R02720, EC 3.6.1.66). Catalysed by XTP/dITP diphosphohydrolase: GSUB_04625.
* Pantetheine <=> Pantetheine 4'-phosphate. ATP + Pantetheine <=> ADP + Pantetheine 4'-phosphate (R02971, EC 2.7.1.33). Catalysed by type III pantothenate kinase: GSUB_05755.
* UDP-N-acetylmuramoyl-L-alanine <=> UDP-N-acetylmuramate. ATP + UDP-N-acetylmuramate + L-Alanine <=> ADP + Orthophosphate + UDP-N-acetylmuramoyl-L-alanine (R03193, EC 6.3.2.8). Catalysed by UDP-N-acetylmuramate--alanine ligase: murC (GSUB_12985).
* O-Acetyl-L-homoserine <=> L-Cystathionine. O-Acetyl-L-homoserine + L-Cysteine <=> L-Cystathionine + Acetate (R03217, EC 2.5.1.48). Catalysed by cystathionine gamma-synthase: GSUB_02440.
* 2',3'-Cyclic AMP <=> 3'-AMP. 2',3'-Cyclic AMP + H2O <=> 3'-AMP (R03537, EC 3.1.4.16). Catalysed by 2',3'-cyclic-nucleotide 2'-phosphodiesterase: GSUB_12220.
* 3'-AMP <=> Adenosine. 3'-AMP + H2O <=> Adenosine + Orthophosphate (R01562, EC 3.1.3.6). Catalysed by 5'/3'-nucleotidase: GSUB_07780.
* 2',3'-Cyclic UMP <=> 3'-UMP. 2',3'-Cyclic UMP + H2O <=> 3'-UMP (R03538, EC 3.1.4.16). Catalysed by 2',3'-cyclic-nucleotide 2'-phosphodiesterase: GSUB_12220.
* 3'-UMP <=> Uridine. 3'-UMP + H2O <=> Uridine + Orthophosphate (R01877, EC 3.1.3.6). Catalysed by 5'/3'-nucleotidase: GSUB_07780.
* Carbamate <=> Carbamoyl phosphate. ATP + Carbamate <=> ADP + Carbamoyl phosphate (R01395, EC 6.3.5.5). Catalysed by carbamoyl-phosphate synthase large subunit: carB; carbamoyl-phosphate synthase small subunit: GSUB_09170.
* D-Allose 6-phosphate <=> D-Allulose 6-phosphate (R09030, EC 5.3.1.6). Catalysed by ribose 5-phosphate isomerase B: GSUB_07680.
* L-Selenocysteine <=> L-Alanine + Hydrogen selenide. L-Selenocysteine + Reduced acceptor <=> Hydrogen selenide + L-Alanine + Acceptor (R03599, EC 4.4.1.16). Catalysed by cysteine desulfurase / selenocysteine lyase: GSUB_06420.
* Hydrogen selenide <=> Selenophosphoric acid. ATP + Hydrogen selenide + H2O <=> AMP + Selenophosphoric acid + Orthophosphate (R03595, EC 2.7.9.3). Catalysed by selenide, water dikinase: GSUB_12895.
* Selenophosphoric acid <=> L-Selenocysteinyl-tRNA(Sec). L-Seryl-tRNA(Sec) + Selenophosphoric acid <=> L-Selenocysteinyl-tRNA(Sec) + Orthophosphate (R08219, EC 2.9.1.1). Catalysed by L-seryl-tRNA(Ser) seleniumtransferase: GSUB_12885.
* Glutaminyl-tRNA <=> L-Glutamine. ATP + L-Glutamine + tRNA(Gln) <=> AMP + Diphosphate + Glutaminyl-tRNA (R03652, EC 6.1.1.18). Catalysed by glutaminyl-tRNA synthetase: GSUB_00475.
* Phylloquinone <=> Phylloquinol. Phylloquinone + NADH + H+ <=> Phylloquinol + NAD+ (R03816, EC 1.6.5.2). Catalysed by NAD(P)H dehydrogenase (quinone): GSUB_04200, GSUB_09460.
* Glutaminyl-tRNA <=> L-Glutamyl-tRNA(Gln). Glutaminyl-tRNA + L-Glutamate + Orthophosphate + ADP <=> L-Glutamyl-tRNA(Gln) + L-Glutamine + ATP + H2O (R03905, EC 6.3.5.7). Catalysed by aspartyl-tRNA(Asn)/glutamyl-tRNA(Gln) amidotransferase subunit A: gatA (GSUB_02145); aspartyl-tRNA(Asn)/glutamyl-tRNA(Gln) amidotransferase subunit B: GSUB_02150; aspartyl-tRNA(Asn)/glutamyl-tRNA(Gln) amidotransferase subunit C: gatC (GSUB_02140).
* 2',3'-Cyclic CMP <=> 3'-CMP. 2',3'-Cyclic CMP + H2O <=> 3'-CMP (R03929, EC 3.1.4.16). Catalysed by 2',3'-cyclic-nucleotide 2'-phosphodiesterase: GSUB_12220.
* 3'-CMP <=> Cytidine. 3'-CMP + H2O <=> Cytidine + Orthophosphate (R02370, EC 3.1.3.6). Catalysed by 5'/3'-nucleotidase: GSUB_07780.
* 2-Hydroxyglutarate <=> 2-Hydroxyglutaryl-CoA. Acetyl-CoA + 2-Hydroxyglutarate <=> Acetate + 2-Hydroxyglutaryl-CoA (R04000, EC 2.8.3.12). Catalysed by glutaconate CoA-transferase, subunit A: GSUB_09540; glutaconate CoA-transferase, subunit B: GSUB_09535.
* 2-Methylbut-2-enoyl-CoA <=> (S)-2-Methylbutanoyl-CoA. (S)-2-Methylbutanoyl-CoA + Acceptor <=> 2-Methylbut-2-enoyl-CoA + Reduced acceptor (R03172, EC 1.3.8.1). Catalysed by butyryl-CoA dehydrogenase: GSUB_09575.
* L-Selenocysteine <=> L-Selenocystathionine. O-Phosphorylhomoserine + L-Selenocysteine <=> L-Selenocystathionine + Orthophosphate (R04944, EC 2.5.1.48). Catalysed by cystathionine gamma-synthase: GSUB_02440.
* L-Selenocystathionine <=> Selenohomocysteine. L-Selenocystathionine + H2O <=> Selenohomocysteine + Ammonia + Pyruvate (R04941, EC 4.4.1.13). Catalysed by cysteine-S-conjugate beta-lyase: GSUB_02435.
* Selenohomocysteine <=> L-Selenomethionine. Selenohomocysteine + 5-Methyltetrahydropteroyltri-L-glutamate <=> L-Selenomethionine + Tetrahydropteroyltri-L-glutamate (R09365, EC 2.1.1.13). Catalysed by 5-methyltetrahydrofolate--homocysteine methyltransferase: GSUB_02800; methionine synthase / methylenetetrahydrofolate reductase (NADH): GSUB_01580.
* L-Selenomethionine <=> Selenomethionyl-tRNA(Met). ATP + L-Selenomethionine + tRNA(Met) <=> AMP + Diphosphate + Selenomethionyl-tRNA(Met) (R04773, EC 6.1.1.10). Catalysed by methionyl-tRNA synthetase: GSUB_07500.
* L-Selenocysteine <=> L-Selenocystathionine. O-Succinyl-L-homoserine + L-Selenocysteine <=> L-Selenocystathionine + Succinate (R04946, EC 2.5.1.48). Catalysed by cystathionine gamma-synthase: GSUB_02440.
* 2',3'-Cyclic GMP <=> Guanosine 3'-phosphate. 2',3'-Cyclic GMP + H2O <=> Guanosine 3'-phosphate (R05135, EC 3.1.4.16). Catalysed by 2',3'-cyclic-nucleotide 2'-phosphodiesterase: GSUB_12220.
* Guanosine 3'-phosphate <=> Guanosine. Guanosine 3'-phosphate + H2O <=> Guanosine + Orthophosphate (R02148, EC 3.1.3.6). Catalysed by 5'/3'-nucleotidase: GSUB_07780.
* trans-3-Chloroallyl aldehyde <=> trans-3-Chloro-2-propene-1-ol. trans-3-Chloro-2-propene-1-ol + NAD+ <=> trans-3-Chloroallyl aldehyde + NADH + H+ (R05233, EC 1.1.1.1). Catalysed by alcohol dehydrogenase: GSUB_05235.
* cis-3-Chloroallyl aldehyde <=> cis-3-Chloro-2-propene-1-ol. cis-3-Chloro-2-propene-1-ol + NAD+ <=> cis-3-Chloroallyl aldehyde + NADH + H+ (R05234, EC 1.1.1.1). Catalysed by alcohol dehydrogenase: GSUB_05235.
* Cobalt-precorrin 3 <=> Cobalt-precorrin 4. Cobalt-precorrin 3 + S-Adenosyl-L-methionine <=> Cobalt-precorrin 4 + S-Adenosyl-L-homocysteine (R05809, EC 2.1.1.131). Catalysed by precorrin-3B C17-methyltransferase / cobalt-factor III methyltransferase: GSUB_01390.
* L-Allothreonine <=> Glycine. L-Allothreonine <=> Glycine + Acetaldehyde (R06171, EC 4.1.2.48). Catalysed by threonine aldolase: GSUB_03245.
* (S)-2-Aminobutanoate <=> 2-Oxobutanoate. (S)-2-Aminobutanoate + 2-Oxoglutarate <=> 2-Oxobutanoate + L-Glutamate (R10991, EC 2.6.1.42). Catalysed by branched-chain amino acid aminotransferase: GSUB_01955, GSUB_04405.
* (S)-2-Aminobutanoate <=> gamma-L-Glutamyl-L-2-aminobutyrate. ATP + L-Glutamate + (S)-2-Aminobutanoate <=> ADP + Orthophosphate + gamma-L-Glutamyl-L-2-aminobutyrate (R10993, EC 6.3.2.2). Catalysed by glutamate---cysteine ligase: GSUB_16385.
* Acyl-[acyl-carrier protein] + Malonyl-[acyl-carrier protein] <=> 3-Oxoacyl-[acyl-carrier protein] + CO2 + Acyl-carrier protein (R02768, EC 2.3.1.179, 2.3.1.41). Catalysed by 3-oxoacyl-[acyl-carrier-protein] synthase I: GSUB_05480; 3-oxoacyl-[acyl-carrier-protein] synthase II: GSUB_07675.

[Other genes on the map]
* GSUB_00600: ATP synthase F0F1 subunit A [K02108]
* GSUB_09265: ATP synthase F0F1 subunit A [K02108]
* GSUB_09275: hypothetical protein [K02109]
* GSUB_15570: hypothetical protein [K02109]
* GSUB_15575: ATPase [K02109]
* GSUB_00595: ATP synthase subunit C [K02110]
* GSUB_09270: ATP synthase F0F1 subunit C [K02110]
* GSUB_09280: ATP F0F1 synthase subunit alpha [K02111; EC 7.1.2.2, 7.2.2.1]
* GSUB_15585: ATP F0F1 synthase subunit alpha [K02111; EC 7.1.2.2, 7.2.2.1]
* GSUB_09245: ATP F0F1 synthase subunit beta [K02112; EC 7.1.2.2, 7.2.2.1]
* GSUB_15595: ATP F0F1 synthase subunit beta [K02112; EC 7.1.2.2, 7.2.2.1]
* GSUB_15580: hypothetical protein [K02113]
* GSUB_09250: hypothetical protein [K02114]
* atpC (GSUB_15600): ATP synthase F0F1 subunit epsilon [K02114]
* GSUB_09285: hypothetical protein [K02115]
* GSUB_15590: ATP F0F1 synthase subunit gamma [K02115]
* GSUB_10400: lipopolysaccharide heptosyltransferase [K02841; EC 2.4.99.23]
* GSUB_10405: ADP-heptose--LPS heptosyltransferase [K02843; EC 2.4.99.24]
* GSUB_10385: hypothetical protein [K02844; EC 2.4.1.-]
* GSUB_10380: heptose kinase [K02848; EC 2.7.1.235]
* GSUB_13020: penicillin-binding protein [K03587; EC 3.4.16.4]
* GSUB_00060: penicillin-binding protein [K05366; EC 2.4.99.28, 3.4.16.4]
* GSUB_11920: acylpyruvase [K29029; EC 5.3.2.2]

This pathway is Metabolic pathways - Geoalkalibacter subterraneus.
KEGG pathway gsb01100

[Modules complete in this genome]
* Lysine biosynthesis, DAP aminotransferase pathway, aspartate => lysine (M00527)
* Valine/isoleucine biosynthesis, pyruvate => valine / 2-oxobutanoate => isoleucine (M00019)
* Shikimate pathway, phosphoenolpyruvate + erythrose-4P => chorismate (M00022)
* Tryptophan biosynthesis, chorismate => tryptophan (M00023)
* Ornithine biosynthesis, glutamate => ornithine (M00028)
* Adenine ribonucleotide biosynthesis, IMP => ADP,ATP (M00049)
* Guanine ribonucleotide biosynthesis, IMP => GDP,GTP (M00050)
* Pyrimidine ribonucleotide biosynthesis, UMP => UDP/UTP,CDP/CTP (M00052)
* CMP-KDO biosynthesis, ribulose-5P => CMP-KDO (M00063)
* NADH:quinone oxidoreductase, prokaryotes (M00144)
* Citrate cycle, first carbon oxidation, oxaloacetate => 2-oxoglutarate (M00010)
* Citrate cycle, second carbon oxidation, 2-oxoglutarate => oxaloacetate (M00011)
* Glycolysis, core module involving three-carbon compounds (M00002)
* Gluconeogenesis, oxaloacetate => fructose-6P (M00003)
* PRPP biosynthesis, ribose-5P => PRPP (M00005)
* Glycolysis (Embden-Meyerhof pathway), glucose => pyruvate (M00001)
* NAD biosynthesis, aspartate => quinolinate => NAD (M00115)
* Pentose phosphate pathway, non-oxidative phase, fructose-6P => ribose-5P (M00007)
* Citrate cycle (TCA cycle, Krebs cycle) (M00009)
* Proline biosynthesis, glutamate => proline (M00015)
* Methionine biosynthesis, aspartate => homoserine => methionine (M00017)
* Coenzyme A biosynthesis, pantothenate => CoA (M00120)
* Betaine biosynthesis, choline => betaine (M00555)
* Glycine cleavage system (M00621)
* Isoleucine biosynthesis, threonine => 2-oxobutanoate => isoleucine (M00570)
* F-type ATPase, prokaryotes and chloroplasts (M00157)
* Phosphate acetyltransferase-acetate kinase pathway, acetyl-CoA => acetate (M00579)
* Leucine biosynthesis, 2-oxoisovalerate => 2-oxoisocaproate (M00432)
* Fatty acid biosynthesis, initiation (M00082)
* Fatty acid biosynthesis, elongation (M00083)
* CAM (Crassulacean acid metabolism), dark (M00168)
* Pyruvate oxidation, pyruvate => acetyl-CoA (M00307)
* CAM (Crassulacean acid metabolism), light (M00169)
* Arginine biosynthesis, ornithine => arginine (M00844)
* Siroheme biosynthesis, glutamyl-tRNA => siroheme (M00846)
* dTDP-L-Rha biosynthesis, Glc-1P => dTDP-L-Rha (M00793)
* UDP-GlcNAc biosynthesis, prokaryotes, Fru-6P => UDP-GlcNAc (M00909)
* UDP-MurNAc biosynthesis, Fru-6P => UDP-MurNAc (M00995)
* UDP-GlcA/GalA biosynthesis, UDP-Glc => UDP-GlcA => UDP-GalA (M00999)
* UDP-ManNAc3NAcA biosynthesis, UDP-GlcNAc => UDP-ManNAc3NAcA (M01035)
* GDP-Man biosynthesis, Fru-6P => GDP-Man (M01000)

[Related pathways]
* Glycolysis / Gluconeogenesis; Citrate cycle (TCA cycle); Pentose phosphate pathway; Pentose and glucuronate interconversions; Fructose and mannose metabolism; Galactose metabolism; Ascorbate and aldarate metabolism; Fatty acid biosynthesis; Fatty acid degradation; Ubiquinone and other terpenoid-quinone biosynthesis; Oxidative phosphorylation; Arginine biosynthesis; Purine metabolism; Pyrimidine metabolism; Alanine, aspartate and glutamate metabolism; Glycine, serine and threonine metabolism; Monobactam biosynthesis; Cysteine and methionine metabolism; Valine, leucine and isoleucine degradation; Valine, leucine and isoleucine biosynthesis; Lysine biosynthesis; Lysine degradation; Arginine and proline metabolism; Carbapenem biosynthesis; Histidine metabolism; Tyrosine metabolism; Phenylalanine metabolism; Benzoate degradation; Tryptophan metabolism; Phenylalanine, tyrosine and tryptophan biosynthesis; Novobiocin biosynthesis; beta-Alanine metabolism; Taurine and hypotaurine metabolism; Phosphonate and phosphinate metabolism; Selenocompound metabolism; D-Amino acid metabolism; Glutathione metabolism; Starch and sucrose metabolism; Amino sugar and nucleotide sugar metabolism; Streptomycin biosynthesis; Polyketide sugar unit biosynthesis; Acarbose and validamycin biosynthesis; Lipopolysaccharide biosynthesis; O-Antigen nucleotide sugar biosynthesis; Exopolysaccharide biosynthesis; Peptidoglycan biosynthesis; Teichoic acid biosynthesis; Glycerolipid metabolism; Inositol phosphate metabolism; Glycerophospholipid metabolism; Pyruvate metabolism; Chloroalkane and chloroalkene degradation; Naphthalene degradation; Aminobenzoate degradation; Glyoxylate and dicarboxylate metabolism; Nitrotoluene degradation; Propanoate metabolism; Butanoate metabolism; C5-Branched dibasic acid metabolism; One carbon pool by folate; Methane metabolism; Carbon fixation by Calvin cycle; Other carbon fixation pathways; Thiamine metabolism; Riboflavin metabolism; Vitamin B6 metabolism; Nicotinate and nicotinamide metabolism; Pantothenate and CoA biosynthesis; Biotin metabolism; Lipoic acid metabolism; Folate biosynthesis; Porphyrin metabolism; Terpenoid backbone biosynthesis; Nitrogen metabolism; Sulfur metabolism; Biosynthesis of various plant secondary metabolites
